One subsystem of Dermacoccus_nishinomiyaensis (opencobra/cobratoolbox), a genome-scale metabolic model of Dermacoccus nishinomiyaensis: 15 reactions and 22 genes.

- H2O + NAD+ + Aminoacetaldehyde <-> 2 H+ + NADH + Glycine in the cytosol. aldehyde dehydrogenase (aminoacetaldehyde, nad[c]), encoded by g.244937.CDS.182 or g.244937.CDS.440 or g.244937.CDS.2256 or g.244937.CDS.2756.
- Acetyl-CoA + Carboxybiotin-carboxyl-carrier protein -> Malonyl-CoA + Holocarboxylase (biotin covalent bound to Lys residue of apoC) in the cytosol. Acetyl-CoA:carbon-dioxide ligase (ADP-forming), encoded by g.244937.CDS.2169 and g.244937.CDS.2169.
- NADH + CO2 + Succinyl-CoA -> 2-Oxoglutarate + NAD+ + CoA in the cytosol. 2-Oxogluterate synthase, encoded by g.244937.CDS.158 or g.244937.CDS.158.
- H+ + NADH + D-Glyceraldehyde <-> NAD+ + Glycerol in the cytosol. alcohol dehydrogenase (glycerol) (EC 1.1.1.21, 1.1.1.72), encoded by g.244937.CDS.330 or g.244937.CDS.2670 or g.244937.CDS.52 or g.244937.CDS.568 or g.244937.CDS.848 or g.244937.CDS.1190.
- H2O + (R)-S-lactoylglutathionate(1-) -> H+ + Reduced glutathione + (R)-lactate in the cytosol. hydroxyacylglutathione hydrolase (EC 3.1.2.6), encoded by g.244937.CDS.233 or g.244937.CDS.1887.
- H2O + NAD+ + (S)-lactaldehyde -> 2 H+ + NADH + (S)-lactate in the cytosol. lactaldehyde dehydrogenase (EC 1.2.1.22), encoded by g.244937.CDS.2839.
- (S)-lactate -> acetaldehyde + Formate in the cytosol. S lactate acetaldehyde lyase formate forming, irreversible, encoded by g.244937.CDS.2572.
- Ubiquinone-8 + (S)-lactate -> pyruvate + Ubiquinol-8 in the cytosol. L-Lactate dehydrogenase (ubiquinone) (EC 1.1.2.3), encoded by g.244937.CDS.658.
- 2 Ferricytochrome c + (S)-lactate <-> 2 H+ + pyruvate + 2 Ferrocytochrome C in the cytosol. L-Lactate dehydrogenase, reversible, encoded by g.244937.CDS.658.
- H2O + pyruvate + Ubiquinone-8 -> CO2 + acetate + Ubiquinol-8 in the cytosol. pyruvate oxidase, encoded by g.244937.CDS.2412.
- ATP + acetate <-> ADP + Acetyl phosphate in the cytosol. acetate kinase (EC 2.7.2.1, 2.7.2.15), encoded by g.244937.CDS.278.
- H2O + Acetyl phosphate -> H+ + phosphate + acetate in the cytosol. acylphosphatase (2) (EC 3.6.1.7), encoded by g.244937.CDS.1872.
- phosphate + Acetyl-CoA <-> CoA + Acetyl phosphate in the cytosol. phosphotransacetylase (EC 2.3.1.8), encoded by g.244937.CDS.71.
- Menaquinone 8 + (S)-lactate -> pyruvate + Menaquinol 8 in the cytosol. L-Lactate dehydrogenase (menaquinone) (EC 1.1.2.3), encoded by g.244937.CDS.658.
- H2O + CO2 + Phosphoenolpyruvate -> H+ + phosphate + Oxaloacetate in the cytosol. phosphoenolpyruvate carboxylase (EC 4.1.1.31), encoded by g.244937.CDS.660.

Genes: g.244937.CDS.182, g.244937.CDS.440, g.244937.CDS.2256, g.244937.CDS.2756, g.244937.CDS.2169, g.244937.CDS.278, g.244937.CDS.1872, g.244937.CDS.158, g.244937.CDS.330, g.244937.CDS.2670, g.244937.CDS.52, g.244937.CDS.568, g.244937.CDS.848, g.244937.CDS.1190, g.244937.CDS.233, g.244937.CDS.1887, g.244937.CDS.2572, g.244937.CDS.2839, g.244937.CDS.658, g.244937.CDS.2412, g.244937.CDS.660, g.244937.CDS.71

Subsystem: Pyruvate metabolism